SRR9220682.asm1 (Gibbons-Lab/2021_microbiome_course_data): Alternate Carbon and Nitrogen source, D Amino acids Metabolism
Organism: an organism or community that the file does not name
3 reactions and 1 gene.
The model file names no subsystems; reactions are grouped by the subsystem or pathway that their identifiers have in BiGG, VMH, KEGG or MetaCyc, so a group may be only a fragment of its pathway.

1. Cysteine racemase
   L-Cysteine <=> D-Cysteine  (cytosol)
   Genes: k141_42_66

2. Methionine racemase
   L-Methionine <=> D-Methionine  (cytosol)
   Genes: k141_42_66

3. D Amino acid dehydrogenase  D met
   Flavin adenine dinucleotide oxidized + H2O + D-Methionine => 2-keto-4-methylthiobutyrate + Flavin adenine dinucleotide reduced + Ammonium  (cytosol)